One subsystem of iCN718 strain model 470.2668, a genome-scale metabolic model of Acinetobacter baumannii strain 470.2668: 11 reactions and 11 genes.

reaction | equation | compartment | EC | gene rule | PMID
Cystathionine b-lyase | L-Cystathionine + H2O => L-Homocysteine + Ammonium + Pyruvate | cytosol | 4.4.1.8 | ABAYE0405 | -
Methionine synthase | 5-Methyltetrahydrofolate + L-Homocysteine <=> H+ + L-Methionine + 5,6,7,8-Tetrahydrofolate | cytosol | 2.1.1.13 | ABAYE2822 | -
Methionyl-tRNA synthetase | ATP C10H12N5O13P3 + L-Methionine + TRNA(Met) => AMP C10H12N5O7P + L-Methionyl-tRNA (Met) + Diphosphate | cytosol | 6.1.1.10 | metG | -
Methionyl-tRNA formyltransferase | 10-Formyltetrahydrofolate + L-Methionyl-tRNA (Met) => N-Formylmethionyl-tRNA + H+ + 5,6,7,8-Tetrahydrofolate | cytosol | 2.1.2.9 | ABAYE0022 | -
Methionine adenosyltransferase | ATP C10H12N5O13P3 + H2O + L-Methionine => S-Adenosyl-L-methionine + Phosphate + Diphosphate | cytosol | 2.5.1.6 | ABAYE2118 | -
MS_1 | H+ + L-Homocysteine + 5 Methyltetrahydropteroyltri L glutamate C25H36N8O12 <=> Tetrahydropteroyltri L glutamate C24H34N8O12 + L-Methionine | cytosol | - | glyA | -
O succinylhomoserine lyase  H2S | Hydrogen sulfide + O-Succinyl-L-homoserine <=> L-Homocysteine + Succinate | cytosol | 2.5.1.-, 2.5.1.48 | ABAYE1970 | -
O-aceytlhomoserine thiol lyase | O Acetyl L homoserine C6H11NO4 + Hydrogen sulfide <=> Acetate + L-Homocysteine | cytosol | - | ABAYE0264 | -
HCYSS2 | O Acetyl L homoserine C6H11NO4 + Reduced thioredoxin + Thiosulfate <=> Acetate + H+ + L-Homocysteine + Sulfite + Oxidized thioredoxin | cytosol | - | ABAYE0264 | -
S-adenosylhomocysteine nucleosidase | S-Adenosyl-L-homocysteine + H2O <=> Adenine + S-Ribosyl-L-homocysteine | cytosol | 3.2.2.9 | ABAYE3028 or ABAYE3846 | -
Homoserine O trans acetylase | Acetyl-CoA + L-Homoserine <=> O Acetyl L homoserine C6H11NO4 + CoA | cytosol | 2.3.1.31 | ABAYE3293 | -

Subsystem: Methionine metabolism